One subsystem of Gut microbiome atlas model msp_0802, a genome-scale metabolic model of Bacteroidales bacterium H3 (metagenomic species pangenome msp_0802): 8 reactions.
The model file names no subsystems; reactions are grouped by the subsystem or pathway that their identifiers have in BiGG, VMH, KEGG or MetaCyc, so a group may be only a fragment of its pathway.

1. ATP:D-glucose 6-phosphotransferase, EC 2.7.1.1, 2.7.1.2
   ATP + D-Glucose -> ADP + D-glucose-6-phosphate  (cytosol)

2. 1D-myo-inositol-3-phosphate lyase (isomerizing), EC 5.5.1.4
   D-glucose-6-phosphate <-> Inositol 3-phosphate  (cytosol)

3. 1D-myo-Inositol 3-phosphate phosphahydrolase, EC 3.1.3.25
   H2O + Inositol 3-phosphate -> Phosphate + H+ + L-Inositol  (cytosol)

4. myo-Inositol:NAD+ 2-oxidoreductase, EC 1.1.1.18
   NADH + H+ + 2-Inosose -> NAD + L-Inositol  (cytosol)

5. dTTP:alpha-D-glucose-1-phosphate thymidylyltransferase, EC 2.7.7.24, 2.7.7.33
   Glucose-1-phosphate + TTP <-> PPi + dTDPglucose  (cytosol)

6. dTDPglucose 4,6-hydro-lyase, EC 4.2.1.46
   dTDPglucose -> H2O + dTDP-4-oxo-6-deoxy-D-glucose  (cytosol)

7. dTDP-4-dehydro-6-deoxy-D-glucose 3,5-epimerase, EC 5.1.3.13
   dTDP-4-oxo-6-deoxy-D-glucose <-> dTDP-4-oxo-L-rhamnose  (cytosol)

8. dTDP-6-deoxy-L-mannose:NADP+ 4-oxidoreductase, EC 1.1.1.133
   NADPH + H+ + dTDP-4-oxo-L-rhamnose -> NADP + dTDP-rhamnose  (cytosol)

Subsystem: Streptomycin biosynthesis